Cardiolipin Biosynthesis CL(16:0/22:5(7Z,10Z,13Z,16Z,19Z)/18:4(6Z,9Z,12Z,15Z)/16:0) (PW284170)

Organism: Mus musculus
Category: Metabolic
Propagated by homology from PW209734

Summary
Cardiolipin (CL) is an important component of the inner mitochondrial membrane where it constitutes about 20% of the total lipid composition. It is essential for the optimal function of numerous enzymes that are involved in mitochondrial energy metabolism (Wikipedia). Cardiolipin biosynthesis occurs mainly in the mitochondria, but there also exists an alternative synthesis route for CDP-diacylglycerol that takes place in the endoplasmic reticulum. This second route may supplement this pathway. All membrane-localized enzymes are coloured dark green in the image. First, dihydroxyacetone phosphate (or glycerone phosphate) from glycolysis is used by the cytosolic enzyme glycerol-3-phosphate dehydrogenase [NAD(+)] to synthesize sn-glycerol 3-phosphate. Second, the mitochondrial outer membrane enzyme glycerol-3-phosphate acyltransferase esterifies an acyl-group to the sn-1 position of sn-glycerol 3-phosphate to form 1-acyl-sn-glycerol 3-phosphate (lysophosphatidic acid or LPA). Third, the enzyme 1-acyl-sn-glycerol-3-phosphate acyltransferase converts LPA into phosphatidic acid (PA or 1,2-diacyl-sn-glycerol 3-phosphate) by esterifying an acyl-group to the sn-2 position of the glycerol backbone. PA is then transferred to the inner mitochondrial membrane to continue cardiolipin synthesis. Fourth, magnesium-dependent phosphatidate cytidylyltransferase catalyzes the conversion of PA into CDP-diacylglycerol. Fifth, CDP-diacylglycerol--glycerol-3-phosphate 3-phosphatidyltransferase synthesizes phosphatidylglycerophosphate (PGP). Sixth, phosphatidylglycerophosphatase and protein-tyrosine phosphatase dephosphorylates PGP to form phosphatidylglycerol (PG). Last, cardiolipin synthase catalyzes the synthesis of cardiolipin by transferring a phosphatidyl group from a second CDP-diacylglycerol to PG. It requires a divalent metal cation cofactor.

Proteins
Glycerol-3-phosphate dehydrogenase [NAD(+)], cytoplasmic (Gpd1, P13707); Glycerol-3-phosphate dehydrogenase [NAD(+)], cytoplasmic (Gpd1, Q5DTS5); 1-Acyl-sn-glycerol-3-phosphate acyltransferase epsilon (Agpat5, Q9D1E8); 1-acyl-sn-glycerol-3-phosphate acyltransferase epsilon (Agpat5, Q8CGN6); Phosphatidate cytidylyltransferase 2 (Cds2, Q99L43); Phosphatidate cytidylyltransferase 2 (Cds2, Q6NSU1); CDP-diacylglycerol--glycerol-3-phosphate 3-phosphatidyltransferase, mitochondrial (Pgs1, Q8BHF7); CDP-diacylglycerol--glycerol-3-phosphate 3-phosphatidyltransferase, mitochondrial (Pgs1, Q8R4R7); Phosphatidylglycerophosphatase and protein-tyrosine phosphatase 1 (Ptpmt1, Q66GT5); Phosphatidylglycerophosphatase and protein-tyrosine phosphatase 1 (Ptpmt1, Q9D622); Glycerol-3-phosphate acyltransferase; Cardiolipin synthase

Genes in the diagram
Gpam, Crls1

Metabolites
CDP-DG(16:0/22:5(7Z,10Z,13Z,16Z,19Z)); Clupanodonoyl-CoA; Coenzyme A; Cytidine monophosphate; Cytidine triphosphate; Dihydroxyacetone phosphate; Glycerol 3-phosphate; Hydrogen Ion; LysoPA(16:0/0:0); NAD; NADH; PA(16:0/22:5(7Z,10Z,13Z,16Z,19Z)); PG(16:0/16:0); PGP(16:0/22:5(7Z,10Z,13Z,16Z,19Z)); Phosphate; Pyrophosphate; Water

Reactions among these elements
1. Dihydroxyacetone phosphate + NADH => Glycerol 3-phosphate + NAD; catalysed by Glycerol-3-phosphate dehydrogenase [NAD(+)], cytoplasmic (Gpd1)
2. LysoPA(16:0/0:0) + Clupanodonoyl-CoA => PA(16:0/22:5(7Z,10Z,13Z,16Z,19Z)) + Coenzyme A; catalysed by 1-Acyl-sn-glycerol-3-phosphate acyltransferase epsilon (Agpat5)
3. Cytidine triphosphate + PA(16:0/22:5(7Z,10Z,13Z,16Z,19Z)) => Pyrophosphate + CDP-DG(16:0/22:5(7Z,10Z,13Z,16Z,19Z)); catalysed by Phosphatidate cytidylyltransferase 2 (Cds2)
4. CDP-DG(16:0/22:5(7Z,10Z,13Z,16Z,19Z)) + Glycerol 3-phosphate => PGP(16:0/22:5(7Z,10Z,13Z,16Z,19Z)) + Cytidine monophosphate; catalysed by CDP-diacylglycerol--glycerol-3-phosphate 3-phosphatidyltransferase, mitochondrial (Pgs1)